Pathway: Pinene, camphor and geraniol degradation - Alteromonas sp. RKMC-009
KEGG pathway alr00907
Organism: Alteromonas sp. RKMC-009 (Prokaryotes > Bacteria > other Gammaproteobacteria > Alteromonas)
Projected from a reference pathway through KEGG orthologs, so not all of it need apply to this organism.
Class: Metabolism > Metabolism of terpenoids and polyketides

## Reactions
- 3-Hydroxy-3-(4-methylpent-3-en-1-yl)glutaryl-CoA => 7-Methyl-3-oxo-6-octenoyl-CoA. 3-Hydroxy-3-(4-methylpent-3-en-1-yl)glutaryl-CoA <=> 7-Methyl-3-oxo-6-octenoyl-CoA + Acetate (R08090, EC 4.1.3.4). Catalysed by hydroxymethylglutaryl-CoA lyase: DS731_05260, DS731_12180.
- 7-Methyl-3-oxo-6-octenoyl-CoA => 5-Methylhex-4-enoyl-CoA. 7-Methyl-3-oxo-6-octenoyl-CoA + CoA <=> 5-Methylhex-4-enoyl-CoA + Acetyl-CoA (R08091, EC 2.3.1.16). Catalysed by acetyl-CoA acyltransferase: fadA (DS731_03310), fadI (DS731_07700).
- (2E)-5-Methylhexa-2,4-dienoyl-CoA => 3-Hydroxy-5-methylhex-4-enoyl-CoA. (2E)-5-Methylhexa-2,4-dienoyl-CoA + H2O <=> 3-Hydroxy-5-methylhex-4-enoyl-CoA (R08093, EC 4.2.1.17). Catalysed by 3-hydroxyacyl-CoA dehydrogenase / enoyl-CoA hydratase / 3-hydroxybutyryl-CoA epimerase: fadJ (DS731_07705); 3-hydroxyacyl-CoA dehydrogenase / enoyl-CoA hydratase / 3-hydroxybutyryl-CoA epimerase / enoyl-CoA isomerase: fadB (DS731_03315).
- 3-Hydroxy-5-methylhex-4-enoyl-CoA => 5-Methyl-3-oxo-4-hexenoyl-CoA. 3-Hydroxy-5-methylhex-4-enoyl-CoA + NAD+ <=> 5-Methyl-3-oxo-4-hexenoyl-CoA + NADH + H+ (R08094, EC 1.1.1.35). Catalysed by 3-hydroxyacyl-CoA dehydrogenase / enoyl-CoA hydratase / 3-hydroxybutyryl-CoA epimerase: fadJ; 3-hydroxyacyl-CoA dehydrogenase / enoyl-CoA hydratase / 3-hydroxybutyryl-CoA epimerase / enoyl-CoA isomerase: fadB.
- 5-Methyl-3-oxo-4-hexenoyl-CoA => 3-Methylcrotonyl-CoA. 5-Methyl-3-oxo-4-hexenoyl-CoA + CoA <=> 3-Methylcrotonyl-CoA + Acetyl-CoA (R08095, EC 2.3.1.16). Catalysed by acetyl-CoA acyltransferase: fadA, fadI.
- cis-2-Methyl-5-isopropylhexa-2,5-dienoyl-CoA => 3-Hydroxy-2,6-dimethyl-5-methylene-heptanoyl-CoA. cis-2-Methyl-5-isopropylhexa-2,5-dienoyl-CoA + H2O <=> 3-Hydroxy-2,6-dimethyl-5-methylene-heptanoyl-CoA (R06411, EC 4.2.1.17). Catalysed by 3-hydroxyacyl-CoA dehydrogenase / enoyl-CoA hydratase / 3-hydroxybutyryl-CoA epimerase: fadJ; 3-hydroxyacyl-CoA dehydrogenase / enoyl-CoA hydratase / 3-hydroxybutyryl-CoA epimerase / enoyl-CoA isomerase: fadB.
- trans-2-Methyl-5-isopropylhexa-2,5-dienoyl-CoA => 3-Hydroxy-2,6-dimethyl-5-methylene-heptanoyl-CoA. trans-2-Methyl-5-isopropylhexa-2,5-dienoyl-CoA + H2O <=> 3-Hydroxy-2,6-dimethyl-5-methylene-heptanoyl-CoA (R06412, EC 4.2.1.17). Catalysed by 3-hydroxyacyl-CoA dehydrogenase / enoyl-CoA hydratase / 3-hydroxybutyryl-CoA epimerase: fadJ; 3-hydroxyacyl-CoA dehydrogenase / enoyl-CoA hydratase / 3-hydroxybutyryl-CoA epimerase / enoyl-CoA isomerase: fadB.
